A KEGG organism pathway
Organism: Aureimonas sp. OT7 (Prokaryotes > Bacteria > Alphaproteobacteria > Aureimonas)
Derived from the reference map by orthology, which does not show that the pathway is active here.

[Reaction sequence 1 (genes listed for only part of it)]
(1) Pyruvate => (R)-2-Methylmalate. Reaction R07399. No gene is listed for this step.
(2) (R)-2-Methylmalate <=> 2-Methylmaleate. (R)-2-Methylmalate <=> 2-Methylmaleate + H2O (R03896, EC 4.2.1.35). Catalysed by 3-isopropylmalate/(R)-2-methylmalate dehydratase large subunit: leuC (IGS74_04835); 3-isopropylmalate/(R)-2-methylmalate dehydratase small subunit: leuD (IGS74_02300).
(3) 2-Methylmaleate <=> D-erythro-3-Methylmalate. 2-Methylmaleate + H2O <=> D-erythro-3-Methylmalate (R03898, EC 4.2.1.35). Catalysed by 3-isopropylmalate/(R)-2-methylmalate dehydratase large subunit: leuC; 3-isopropylmalate/(R)-2-methylmalate dehydratase small subunit: leuD.
(4) D-erythro-3-Methylmalate <=> 2-Oxobutanoate. 2-Oxobutanoate + CO2 + NADH + H+ <=> D-erythro-3-Methylmalate + NAD+ (R00994, EC 1.1.1.85). Catalysed by 3-isopropylmalate dehydrogenase: leuB (IGS74_02295), IGS74_16380.

[Further reactions]
- Pyruvate => Parapyruvate. Parapyruvate <=> 2 Pyruvate (R00008, EC 4.1.3.17). Catalysed by 4-hydroxy-4-methyl-2-oxoglutarate aldolase: IGS74_03300.
- Pyruvate => (S)-2-Acetolactate. (S)-2-Acetolactate + CO2 <=> 2 Pyruvate (R00226, EC 2.2.1.6). Catalysed by acetolactate synthase I/II/III large subunit: IGS74_01445, IGS74_09070, IGS74_16880; acetolactate synthase I/III small subunit: ilvN (IGS74_16875).
- Itaconate <=> Itaconyl-CoA. ATP + Itaconate + CoA <=> ADP + Orthophosphate + Itaconyl-CoA (R02404, EC 6.2.1.5). Catalysed by succinyl-CoA synthetase alpha subunit: sucD (IGS74_01920); succinyl-CoA synthetase beta subunit: sucC (IGS74_01925).
- Itaconyl-CoA <=> Itaconate. Succinyl-CoA + Itaconate <=> Succinate + Itaconyl-CoA (R02407, EC 2.8.3.-). Catalysed by itaconate CoA-transferase: IGS74_16280.
- (S)-2-Methylmalate <=> (3S)-Citramalyl-CoA. Succinyl-CoA + (S)-2-Methylmalate <=> Succinate + (3S)-Citramalyl-CoA (R03154, EC 2.8.3.22). Catalysed by itaconate CoA-transferase: IGS74_16280.

The pathway described above: C5-Branched dibasic acid metabolism - Aureimonas sp. OT7
KEGG pathway aala00660
Class: Metabolism > Carbohydrate metabolism
